One subsystem of blankName (QuantitativeBiology/ai-hackathon-humangem), a genome-scale metabolic model of Homo sapiens: 25 reactions and 75 genes.

- glucosylceramide pool + H2O → ceramide pool + glucose in the lysosome. D-Glucosyl-N-acylsphingosine glucohydrolase (EC 3.2.1.45), encoded by GBA1 or SAPCD1.
- dehydroepiandrosterone sulfate + H2O → dehydroepiandrosterone + H+ + sulfate in the cytosol. 3beta-Hydroxyandrost-5-en-17-one 3-sulfate sulfohydrolase (EC 3.1.6.2), encoded by STS.
- H2O + SM pool → ceramide pool + H+ + phosphocholine in the lysosome. Sphingomyelin cholinephosphohydrolase (EC 3.1.4.12), encoded by SMPD3 or SMPD2 or SMPD4 or SMPD1 or ENPP7.
- globoside + H2O → globotriaosylceramide + N-acetylgalactosamine in the lysosome. MAR00808 (EC 3.2.1.52), encoded by HEXB or HEXD or HEXA.
- globotriaosylceramide + H2O → galactose + LacCer pool in the lysosome. MAR00804 (EC 3.2.1.52), encoded by HEXB or HEXD or HEXA.
- GM1 + H2O → galactose + GM2 in the lysosome. MAR00832 (EC 3.2.1.23), encoded by LCT and GLB1L and GLB1 and TMPPE.
- GM2 + GM2A → GM2A-GM2 in the lysosome. MAR00835, encoded by GM2A.
- GM2A-GM2 + H2O → GM2A + GM3 + N-acetylgalactosamine in the lysosome. MAR00836 (EC 3.2.1.52), encoded by HEXB or HEXD or HEXA.
- GM3 + H2O → LacCer pool + N-acetylneuraminate in the lysosome. MAR00826 (EC 3.2.1.18), encoded by NEU2 or NEU3 or NEU4 or NEU1.
- H2O + GM4 → D-galactosyl-N-acylsphingosine + H+ + N-acetylneuraminate in the lysosome. Acylneuraminyl hydrolase (EC 3.2.1.18), encoded by NEU2 or TICRR or NEU3 or NEU4 or NEU1.
- D-galactosyl-N-acylsphingosine + PAPS → H+ + PAP + sulfatide in the lysosome. 3'-Phosphoadenylylsulfate:galactosylceramide 3'-sulfotransferase (EC 2.8.2.11), encoded by GAL3ST1.
- H2O + sulfatide → D-galactosyl-N-acylsphingosine + H+ + sulfate in the lysosome. Sulfatide sulfohydrolase (EC 3.1.6.8), encoded by ARSD or ARSA or ARSL.
- D-galactosyl-N-acylsphingosine + H2O → ceramide pool + glucose in the lysosome. MAR00793 (EC 3.2.1.46), encoded by GALC.
- H2O + psychosine → galactose + sphingosine in the lysosome. MAR00914 (EC 3.2.1.46), encoded by GALC. PMID 8281145.
- PAPS + psychosine ⇌ H+ + PAP + psychosine sulfate in the cytosol. 3'-Phosphoadenylylsulfate:galactosylsphingosine sulfotransferase (EC 2.8.2.11), encoded by GAL3ST1. PMID 1330860, 1330860, 1330860, 1330860.
- ceramide pool + UDP-galactose → D-galactosyl-N-acylsphingosine + H+ + UDP in the cytosol. UDP-alpha-D-galactose:N-acylsphingosine D-galactosyltransferase (EC 2.4.1.45), encoded by UGT8. PMID 9125199, 423891, 423891, 423891, 9125199, 9125199.
- D-galactosyl-N-acylsphingosine + UDP-galactose → digalactosylceramide + H+ + UDP in the cytosol. MAR00924 (EC 2.4.1.-), encoded by GLT8D1 or B4GALT7 or PIGV or PIGB or POMGNT1 or B4GALT1 or UGGT2 or GALNT7 or B4GALT2 or A4GNT or B4GALT6 or PIGZ or GLT8D2 or B4GALT4 or GCNT7 or STT3A or UGGT1 or B4GALNT3 or PIGM or OGT or GBGT1 or B3GNT7 or B4GALT5 or B4GALT3 or B3GALT2 or B3GALNT2 or STT3B or B4GALNT2 or MGAT5B or B3GNT2 or B3GALT1 or FUT9 or POFUT3 or QTGAL or B3GNT4 or B3GNT5 or B3GNT8 or B3GNT3 or FUT7 or B4GALNT4 or B3GALT5 or B3GLCT or FUT4 or POFUT4 or B3GNT6 or GLT6D1 or B3GNT9 or ALG1L2. PMID 7930586, 7930586, 7930586.
- ceramide pool + UDP-galactose → D-galactosyl-N-acylsphingosine + H+ + UDP in the Golgi apparatus. UDP-alpha-D-galactose:N-acylsphingosine D-galactosyltransferase (EC 2.4.1.45), encoded by UGT8. PMID 9125199, 423891, 423891, 423891, 9125199, 9125199.
- D-galactosyl-N-acylsphingosine + UDP-galactose → digalactosylceramide + H+ + UDP in the Golgi apparatus. MAR00925 (EC 2.4.1.-), encoded by GLT8D1 or B4GALT7 or PIGV or PIGB or POMGNT1 or B4GALT1 or UGGT2 or GALNT7 or B4GALT2 or A4GNT or B4GALT6 or PIGZ or GLT8D2 or B4GALT4 or GCNT7 or STT3A or UGGT1 or B4GALNT3 or PIGM or OGT or GBGT1 or B3GNT7 or B4GALT5 or B4GALT3 or B3GALT2 or B3GALNT2 or STT3B or B4GALNT2 or MGAT5B or B3GNT2 or B3GALT1 or FUT9 or POFUT3 or QTGAL or B3GNT4 or B3GNT5 or B3GNT8 or B3GNT3 or FUT7 or B4GALNT4 or B3GALT5 or B3GLCT or FUT4 or POFUT4 or B3GNT6 or GLT6D1 or B3GNT9 or ALG1L2. PMID 7930586, 7930586, 7930586.
- ceramide pool + UDP-galactose → D-galactosyl-N-acylsphingosine + H+ + UDP in the endoplasmic reticulum. UDP-alpha-D-galactose:N-acylsphingosine D-galactosyltransferase (EC 2.4.1.45), encoded by UGT8. PMID 9125199, 423891, 423891, 423891, 9125199, 9125199.
- glucosylceramide pool + UDP-galactose → H+ + LacCer pool + UDP in the cytosol. UDP-alpha-D-galactose:beta-D-glucosyl-(1<->1)-ceramide 4-beta-D-galactosyltransferase (EC 2.4.1.-), encoded by GLT8D1 or B4GALT7 or PIGV or PIGB or POMGNT1 or B4GALT1 or UGGT2 or GALNT7 or B4GALT2 or A4GNT or B4GALT6 or PIGZ or GLT8D2 or B4GALT4 or GCNT7 or STT3A or UGGT1 or B4GALNT3 or PIGM or OGT or GBGT1 or B3GNT7 or B4GALT5 or B4GALT3 or B3GALT2 or B3GALNT2 or STT3B or B4GALNT2 or MGAT5B or B3GNT2 or B3GALT1 or FUT9 or POFUT3 or QTGAL or B3GNT4 or B3GNT5 or B3GNT8 or B3GNT3 or FUT7 or B4GALNT4 or B3GALT5 or B3GLCT or FUT4 or POFUT4 or B3GNT6 or GLT6D1 or B3GNT9 or ALG1L2. PMID 11172001, 11172001, 11172001.
- UDP-galactose + ceramide pool → H+ + UDP + D-galactosyl-N-acylsphingosine in the extracellular. N-Acylsphingosine Galactosyltransferase (EC 2.4.1.47), no gene assigned. PMID 423891, 9125199.
- UDP-galactose + ceramide pool → H+ + UDP + D-galactosyl-N-acylsphingosine in the nucleus. N-Acylsphingosine Galactosyltransferase (EC 2.4.1.47), no gene assigned. PMID 423891, 9125199.
- PAPS + psychosine → H+ + PAP + psychosine sulfate in the Golgi apparatus. Galactosylceramide Sulfotransferase (EC 2.8.2.11), encoded by GAL3ST1. PMID 1330860.
- PAPS + Galactosyl Glucosyl Ceramide → PAP + lactosylceramide sulfate in the Golgi apparatus. Galactosylceramide Sulfotransferase (EC 2.8.2.11), encoded by GAL3ST1. PMID 1330860.

Subsystem: Glycosphingolipid metabolism